Bacteroides intestinalis 341, DSM 17393 (cgj-tang/MAMBO_MCMC_run): Galactose metabolism
Organism: Bacteroides intestinalis
3 reactions and 5 genes.
The model file names no subsystems; reactions are grouped by the subsystem or pathway that their identifiers have in BiGG, VMH, KEGG or MetaCyc, so a group may be only a fragment of its pathway.

reaction | equation | compartment | EC | gene rule | PMID
UTP-glucose-1-phosphate uridylyltransferase | D-Glucose 1-phosphate + H+ + UTP <=> Diphosphate + UDPglucose | cytosol | 2.7.7.9 | - | -
Raffinose galactohydrolase | H2O + Raffinose => D-Galactose + Sucrose | cytosol | 3.2.1.22 | 0000000.0.peg.1002 or 0000000.0.peg.2550 or 0000000.0.peg.2881 or 0000000.0.peg.3023 | -
galactokinase | ATP + D-Galactose => ADP + (2R,3R,4S,5R,6R)-3,4,5-trihydroxy-6-(hydroxymethyl)oxan-2-yl phosphate + H+ | cytosol | 2.7.1.6 | 0000000.0.peg.2615 | -

Genes: 0000000.0.peg.2615, 0000000.0.peg.1002, 0000000.0.peg.2550, 0000000.0.peg.2881, 0000000.0.peg.3023